Organism: Homo sapiens
Category: Metabolite Pathway / Metabolic

Steps:
1. NADH + Dihydroxyacetone phosphate + Hydrogen Ion => NAD + Glycerol 3-phosphate; catalysed by Glycerol-3-phosphate dehydrogenase [NAD(+)], cytoplasmic (GPD1)
2. Decanoyl-CoA + Glycerol 3-phosphate => Coenzyme A + LPA(10:0/0:0); catalysed by Glycerol-3-phosphate acyltransferase 1, mitochondrial (GPAM)
3. Anteisoheptadecanoyl-CoA + LPA(10:0/0:0) => Coenzyme A + PA(10:0/a-17:0); catalysed by 1-acyl-sn-glycerol-3-phosphate acyltransferase alpha (AGPAT1)
4. PA(10:0/a-17:0) + Water => DG(10:0/a-17:0/0:0) + Phosphate; catalysed by Phosphatidate phosphatase LPIN1 (LPIN1)
5. Nonadecanoyl-CoA + DG(10:0/a-17:0/0:0) => Coenzyme A + TG(10:0/a-17:0/19:0); catalysed by Diacylglycerol O-acyltransferase 1 (DGAT1)

Linked pathways:
Glycolysis via Dihydroxyacetone phosphate

Proteins:
Glycerol-3-phosphate acyltransferase 1, mitochondrial (GPAM, Q9HCL2); Glycerol-3-phosphate dehydrogenase [NAD(+)], cytoplasmic (GPD1, P21695); 1-acyl-sn-glycerol-3-phosphate acyltransferase alpha (AGPAT1, Q99943); Diacylglycerol O-acyltransferase 1 (DGAT1, O75907); Phosphatidate phosphatase LPIN1 (LPIN1, Q14693)

Metabolites:
Anteisoheptadecanoyl-CoA; Coenzyme A; DG(10:0/a-17:0/0:0); Decanoyl-CoA; Dihydroxyacetone phosphate; Glycerol 3-phosphate; Hydrogen Ion; LPA(10:0/0:0); NAD; NADH; Nonadecanoyl-CoA; PA(10:0/a-17:0); Phosphate; TG(10:0/a-17:0/19:0); Water

Summary:
A triglyceride (TG, triacylglycerol, TAG, or triacylglyceride) is an ester derived from glycerol and three fatty acids. Triglycerides are the main constituents of body fat in humans and other animals, as well as vegetable fat. They are also present in the blood to enable the bidirectional transference of adipose fat and blood glucose from the liver, and are a major component of human skin oils. (Wikipedia) De novo biosynthesis of triglycerides is also known as the phosphatidic acid pathway, and it is mainly associated with the liver and adipose tissue. All membrane-localized enzymes are coloured dark green in the image. First, dihydroxyacetone phosphate (or glycerone phosphate) from glycolysis is used by the cytosolic enzyme glycerol-3-phosphate dehydrogenase [NAD(+)] to synthesize sn-glycerol 3-phosphate. Second, the mitochondrial outer membrane enzyme glycerol-3-phosphate acyltransferase esterifies an acyl-group to the sn-1 position of sn-glycerol 3-phosphate to form 1-acyl-sn-glycerol 3-phosphate (lysophosphatidic acid or LPA). The next three steps are localized to the endoplasmic reticulum membrane. The enzyme 1-acyl-sn-glycerol-3-phosphate acyltransferase converts LPA into phosphatidic acid (1,2-diacyl-sn-glycerol 3-phosphate) by esterifying an acyl-group to the sn-2 position of the glycerol backbone. Next, magnesium-dependent phosphatidate phosphatase catalyzes the conversion of phosphatidic acid into diacylglycerol. Last, the enzyme diacylglycerol O-acyltransferase synthesizes triacylglycerol from diacylglycerol and a fatty acyl-CoA.

References:
PMID 18238778, PMID 21873652, PMID 16214399, PMID 8944226, PMID 24549054, PMID 7772607, PMID 14702039, PMID 17974005

Pathway: De Novo Triacylglycerol Biosynthesis TG(10:0/a-17:0/19:0) (SMP0031987, PW032886)